# Cardiolipin Biosynthesis CL(i-12:0/19:0/a-21:0/i-22:0) (SMP0710282)

Organism: Rattus norvegicus
Category: Metabolite Pathway / Metabolic
Propagated by homology from SMP0245498

## Description
Cardiolipin (CL) is an important component of the inner mitochondrial membrane where it constitutes about 20% of the total lipid composition. It is essential for the optimal function of numerous enzymes that are involved in mitochondrial energy metabolism (Wikipedia). Cardiolipin biosynthesis occurs mainly in the mitochondria, but there also exists an alternative synthesis route for CDP-diacylglycerol that takes place in the endoplasmic reticulum. This second route may supplement this pathway. All membrane-localized enzymes are coloured dark green in the image. First, dihydroxyacetone phosphate (or glycerone phosphate) from glycolysis is used by the cytosolic enzyme glycerol-3-phosphate dehydrogenase [NAD(+)] to synthesize sn-glycerol 3-phosphate. Second, the mitochondrial outer membrane enzyme glycerol-3-phosphate acyltransferase esterifies an acyl-group to the sn-1 position of sn-glycerol 3-phosphate to form 1-acyl-sn-glycerol 3-phosphate (lysophosphatidic acid or LPA). Third, the enzyme 1-acyl-sn-glycerol-3-phosphate acyltransferase converts LPA into phosphatidic acid (PA or 1,2-diacyl-sn-glycerol 3-phosphate) by esterifying an acyl-group to the sn-2 position of the glycerol backbone. PA is then transferred to the inner mitochondrial membrane to continue cardiolipin synthesis. Fourth, magnesium-dependent phosphatidate cytidylyltransferase catalyzes the conversion of PA into CDP-diacylglycerol. Fifth, CDP-diacylglycerol--glycerol-3-phosphate 3-phosphatidyltransferase synthesizes phosphatidylglycerophosphate (PGP). Sixth, phosphatidylglycerophosphatase and protein-tyrosine phosphatase dephosphorylates PGP to form phosphatidylglycerol (PG). Last, cardiolipin synthase catalyzes the synthesis of cardiolipin by transferring a phosphatidyl group from a second CDP-diacylglycerol to PG. It requires a divalent metal cation cofactor.

## References
PMID 15057822, PMID 22673903, PMID 15489334, PMID 15632090